StdEciJO1366 (JBEI/edd): Pyruvate metabolism
Organism: an organism or community that the file does not name
10 reactions and 1 gene.
The model file names no subsystems; reactions are grouped by the subsystem or pathway that their identifiers have in BiGG, VMH, KEGG or MetaCyc, so a group may be only a fragment of its pathway.

reaction | equation | compartment | EC | gene rule | PMID
Acetate kinase | Acetate + ATP <=> Acetyl phosphate + ADP | cytosol | 2.7.2.1, 2.7.2.15 | N.A. | -
Phosphotransacetylase | Acetyl-CoA + Phosphate <=> Acetyl phosphate + CoA | cytosol | 2.3.1.8 | N.A. | -
Acetyl-CoA synthetase | Acetate + ATP + CoA => Acetyl-CoA + AMP + Diphosphate | cytosol | 6.2.1.1 | N.A. | -
Acetaldehyde dehydrogenase (acetylating) | Acetaldehyde + CoA + NAD+ <=> Acetyl-CoA + H+ + NADH | cytosol | 1.2.1.10 | N.A. | -
Pyruvate synthase | CoA + 2 flavodoxin semi oxidized + Pyruvate <=> Acetyl-CoA + CO2 + 2 Flavodoxin reduced + H+ | cytosol | - | N.A. | -
Alcohol dehydrogenase (ethanol) | Ethanol + NAD+ <=> Acetaldehyde + H+ + NADH | cytosol | 1.1.1.1, 1.1.1.71 | N.A. | -
D-lactate dehydrogenase | D-Lactate + NAD+ <=> H+ + NADH + Pyruvate | cytosol | 1.1.1.28 | N.A. | -
Pyruvate formate lyase | CoA + Pyruvate => Acetyl-CoA + Formate | cytosol | 2.3.1.54 | N.A. | -
Formate-hydrogen lyase | Formate + H+ => CO2 + H2 | cytosol | - | N.A. | - Closed in the default model.
Oxaloacetate decarboxylase | H+ + Oxaloacetate => CO2 + Pyruvate | cytosol | 1.1.1.38, 1.1.1.40, 4.1.1.3 | N.A. | -